SRR9220471.asm1 (Gibbons-Lab/2021_microbiome_course_data): genome-scale metabolic model of an organism or community that the file does not name
File SRR9220471.asm1.xml.gz in the GitHub repository Gibbons-Lab/2021_microbiome_course_data.
Description: This model was built with CarveMe version 1.5.1

The model has 2201 reactions, 1426 metabolites and 556 genes. Metabolites by compartment: cytosol 948, extracellular space 247, periplasm 231.
The model file names no subsystems; reactions are grouped by the subsystem or pathway that their identifiers have in BiGG, VMH, KEGG or MetaCyc, so a group may be only a fragment of its pathway.

Subsystems (reactions, genes):
- Exchange and demand reactions: 246, 0
- Transport, Inner Membrane: 201, 96
- Transport: 159, 129
- Alternate Carbon Metabolism: 98, 73
- Cofactor and Prosthetic Group Biosynthesis: 98, 68
- Nucleotide Salvage Pathway: 95, 43
- Glycerophospholipid metabolism: 88, 8
- PHAs Metabolism: 82, 2
- Transport, Outer Membrane Porin: 78, 1
- Fatty Acid Metabolism: 59, 11
- Cell Envelope Biosynthesis: 48, 24
- Reactions with no subsystem: 46, 29
- Transport, extracellular: 45, 28
- Inorganic Ion Transport and Metabolism: 44, 39
- Amino Acid Metabolism: 43, 24
- Membrane Lipid Metabolism: 34, 5
- Arginine and proline metabolism: 30, 20
- Purine and Pyrimidine Biosynthesis: 28, 31
- Methionine Metabolism: 27, 15
- Glycolysis / Gluconeogenesis: 26, 27
- Transport, Outer Membrane: 24, 0
- Murein Recycling: 22, 9
- Tyrosine, Tryptophan, and Phenylalanine Metabolism: 20, 25
- Valine, leucine, and isoleucine metabolism: 19, 15
- Amino acids and related molecules: 19, 11
- Cofactor and Prosthetic Group Metabolism: 17, 16
- Threonine and Lysine Metabolism: 16, 20
- Pentose phosphate pathway: 14, 14
- Cysteine Metabolism: 13, 13
- Butanoate metabolism: 13, 10
- Histidine metabolism: 13, 11
- Starch and sucrose metabolism: 13, 10
- Citric Acid Cycle: 12, 14
- Nucleotide Metabolism: 12, 13
- Purine metabolism: 12, 8
- ATP-driven transport: 12, 16
- Alternate Carbon and Nitrogen source, Amines and Polyamines Metabolism: 12, 2
- Folate Metabolism: 12, 11
- Pyruvate metabolism: 11, 13
- Glycine and Serine Metabolism: 11, 15
- Oxidative Phosphorylation: 11, 15
- Xenobiotic tolerance: 10, 1
- Polyprenyl Metabolism: 8, 3
- Metabolite Repair: 8, 2
- Alternate Carbon, Levulinate Metabolism: 7, 1
- Carbohydrates and related molecules: 7, 6
- Glycine, serine and threonine metabolism: 7, 6
- Fatty acid activation: 7, 6
- Lipid Metabolism: 7, 3
- Glutamate metabolism: 7, 13
- Pentose and glucuronate interconversions: 6, 3
- Murein Biosynthesis: 6, 4
- Transport of unknown mechanism: 6, 0
- Nitrogen metabolism: 6, 4
- Secondary transporters: 6, 3
- Iron uptake and metabolism: 6, 2
- Transport, ABC system: 5, 11
- Fructose and mannose metabolism: 5, 4
- Lysine metabolism: 5, 3
- Thiamine metabolism: 5, 4
- Alanine and Aspartate Metabolism: 5, 11
- Aromatic Compound degradation: 5, 3
- Pyrimidine metabolism: 5, 3
- Folate biosynthesis: 5, 3
- Valine, leucine and isoleucine degradation: 5, 3
- Aromatic Compounds Degradation, B Ketoadipate pathway: 4, 1
- Energy Production and Conversion: 4, 1
- Redox Metabolism: 4, 5
- Methylglyoxal Metabolism: 4, 6
- Glyoxylate and dicarboxylate metabolism: 4, 3
- Glyoxylate Metabolism: 4, 3
- Sterol Biosynthesis: 4, 1
- Lipids: 4, 2
- Fatty acid synthesis: 4, 1
- Xylan Metabolism: 4, 2
- Vitamins and Cofactor Biosynthesis: 4, 2
- Central Metabolism: 3, 3
- Amino acid metabolism: Valine, Leucine and Isoleucine biosynthesis: 3, 3
- Lysine biosynthesis: 3, 3
- Purine metabolism (De novo): 3, 4
- Sulfur metabolism: 3, 0
- Transport, solvent extrusion: 3, 2
- Fatty Acid Degradation: 3, 7
- PEP-dependent transporter: 3, 2
- Galactose metabolism: 3, 2
- Inositol phosphate metabolism: 3, 2
- Anaplerotic Reactions: 3, 4
- Nucleotides and nucleic acids: 3, 2
- Cell Wall/Membrane/Envelope Metabolism: 3, 2
- Benzoate degradation: 2, 1
- Riboflavin metabolism: 2, 3
- Selenoamino acid metabolism: 2, 2
- Stickland Reaction: 2, 2
- Other Amino Acid Metabolism: 2, 3
- One carbon pool by folate: 2, 2
- NAD Metabolism: 2, 2
- Cholesterol metabolism: 2, 2
- Glucan Metabolism: 2, 2
- Mannan Metabolism: 2, 0
- Terpenoid backbone biosynthesis: 2, 1
- Channel-type facilitator: 2, 1
- Biomass and maintenance functions: 2, 1
- TCA cycle: 2, 3
- Vitamin B6 metabolism: 2, 1
- Inorganic polyphosphates metabolism: 2, 1
- Pantothenate and CoA biosynthesis: 1, 0
- Aminosugars metabolism: 1, 1
- Alternate Carbon, Butanediol Metabolism: 1, 1
- Nucleotides: 1, 1
- Coenzymes and prosthetic groups: 1, 1
- Amino acid metabolism: Cysteine and Methionine metabolism: 1, 2
- IMP Biosynthesis: 1, 2
- Glycerolipid metabolism: 1, 3
- Phenylalanine, tyrosine and tryptophan biosynthesis: 1, 2
- Cofactor and Prosthetic Group Biosynthesis, Pantothenate and CoA Biosynthesis: 1, 1
- Alanine, aspartate and glutamate metabolism: 1, 1
- Cell Envelope Biosynthesis, Cellulose Metabolism: 1, 1
- Other function: 1, 1
- Carbon metabolism: 1, 0
- Heavy Metal Tolerance: 1, 1
- Membrane bioenergetics: 1, 1
- Alternate Carbon and Nitrogen source, D Amino acids Metabolism: 1, 0
- Pyrimidine catabolism: 1, 1
- Methionine Salvage: 1, 0
- Lysine degradation: 1, 0
- Alternate Carbon, Ascorbate and Aldarate Metabolism: 1, 0
- Glutathione metabolism: 1, 1
- Hydrogen production: 1, 0
- Phenylacetyl-CoA pathway: 1, 1
- Sulfite metabolism: 1, 0
- Citrate cycle (TCA cycle): 1, 1
- Fatty acid elongation: 1, 1
- L-alpha-aminoadipic acid (L-AAA) biosynthesis: 1, 0
- Laminarine Metabolism: 1, 2
- Alternate Carbon: 1, 1
- Cysteine and methionine metabolism: 1, 0
- Cofactor biosynthesis: Folate biosynthesis: 1, 1
- Nicotinate and nicotinamide metabolism: 1, 1
- Other: 1, 0
- NO3 transport: 1, 0
- Nitrite metabolism: 1, 1
- Ubiquinone and other terpenoid-quinone biosynthesis: 1, 0
- ORN transport: 1, 1
- Phenylalanine metabolism: 1, 0
- Aromatic Compounds Degradation, Phenylacetyl CoA Catabolom: 1, 0
- Pyruvate metabolism/TCA Reactions: 1, 1
- Calvin cycle/Pentose phosphate pathway: 1, 1
- Propanoate metabolism: 1, 2
- CoA Biosynthesis: 1, 1
- Translation: 1, 2
- Raffinose Metabolism: 1, 1
- Alternate Carbon source: 1, 1
- Carbohydrate Metabolism: 1, 1
- Oxidoreduction of electron transfer metabolites: 1, 1
- Phosphate and sulfur: 1, 0
- Thiamin Biosynthesis: 1, 1
- Tryptophan metabolism: 1, 4
- Aminosugar metabolism: 1, 1
- Peptidoglycan Metabolism: 1, 1

Biomass reaction Biomass reaction: 0.000223 10-Formyltetrahydrofolate + 0.513689 L-Alanine + 0.000223 S-Adenosyl-L-methionine + 0.295792 L-Arginine + 0.241055 L-Asparagine + 0.241055 L-Aspartate + 54.1248 ATP + 0.005205 Calcium + 0.005205 Chloride + 0.000576 Coenzyme A + 0.0001 Co2+ + 0.133508 CTP + 0.000709 Copper + 0.09158 L-Cysteine + 0.026166 DATP + 0.027017 DCTP + 0.027017 DGTP + 0.026166 DTTP + 0.000223 Flavin adenine dinucleotide oxidized + 0.006715 Fe2+ + 0.007808 Iron (Fe3+) + 0.26316 L-Glutamine + 0.26316 L-Glutamate + 0.612638 Glycine + 0.215096 GTP + 48.6015 H2O + 0.094738 L-Histidine + 0.290529 L-Isoleucine + 0.195193 Potassium + 0.450531 L-Leucine + 0.343161 L-Lysine + 0.153686 L-Methionine + 0.008675 Magnesium + 0.000223 5,10-Methylenetetrahydrofolate + 0.000691 Manganese + 0.0001 Menaquinol 8 + 0.001831 Nicotinamide adenine dinucleotide + 0.000447 Nicotinamide adenine dinucleotide phosphate + 0.185265 L-Phenylalanine + 0.221055 L-Proline + 0.000223 Pyridoxal 5'-phosphate + 0.000223 Riboflavin C17H20N4O6 + 0.215792 L-Serine + 0.004338 Sulfate + 0.000223 5,6,7,8-Tetrahydrofolate + 0.000223 Thiamine diphosphate + 0.253687 L-Threonine + 0.056843 L-Tryptophan + 0.137896 L-Tyrosine + 0.1 Undecaprenyl-diphospho-N-acetylmuramoyl-(N-acetylglucosamine)-L-ala-D-glu-meso-2,6-diaminopimeloyl-D-ala-D-ala + 0.144104 UTP + 0.423162 L-Valine + 0.000341 Zinc => 53.95 ADP + 53.95 H+ + 53.9457 Phosphate + 0.773903 Diphosphate